A KEGG organism pathway
Organism: Rhodococcus sp. PAMC28707 (Prokaryotes > Bacteria > Actinomycetota > Rhodococcus)
Derived from the reference map by orthology, which does not show that the pathway is active here.
Only part of this genome's gene assignments is listed here.

Reactions:
UDP-N-acetyl-alpha-D-glucosamine => UDP-N-acetyl-3-(1-carboxyvinyl)-D-glucosamine. Phosphoenolpyruvate + UDP-N-acetyl-alpha-D-glucosamine <=> UDP-N-acetyl-3-(1-carboxyvinyl)-D-glucosamine + Orthophosphate (R00660, EC 2.5.1.7). Catalysed by UDP-N-acetylglucosamine 1-carboxyvinyltransferase: murA (E5720_15785).

This pathway is Peptidoglycan biosynthesis - Rhodococcus sp. PAMC28707.
KEGG pathway rhpc00550
Class: Metabolism > Glycan biosynthesis and metabolism
